One subsystem of AGORA2 Escherichia coli 2719100, a genome-scale metabolic model of Escherichia coli 2719100, version 2.01: 32 reactions and 38 genes.

reaction | equation | compartment | EC | gene rule | PMID
acyl-CoA dehydrogenase (Isobutiryl-CoA) | 2 isobutyryl-CoA(4-) + O2 => 2 2-Methylprop-2-enoyl-CoA + 2 H2O | cytosol | 1.3.8.1 | EC2719100_RS02780 | -
(2S)-alpha-Leucine 2,3-aminomutase | L-leucine <=> (3R)-beta-Leucine | cytosol | - | EC2719100_RS14520 | -
dihydroxy-acid dehydratase (2,3-dihydroxy-3-methylbutanoate) | (R)-2,3-Dihydroxy-3-methylbutanoate => 3-methyl-2-oxobutanoate + H2O | cytosol | 4.2.1.9 | 1116119.3.4621.peg | -
3-methyl-2-oxobutanoate synthase | 3-Carboxy-3-hydroxy-4-methylpentanoate + CoA + H+ <=> 3-methyl-2-oxobutanoate + Acetyl-CoA + H2O | cytosol | 2.3.3.13, 4.1.3.12 | 1116119.3.372.peg | -
Valine Transaminase | 2-Oxoglutarate + L-valine <=> 3-methyl-2-oxobutanoate + L-glutamate | cytosol | 2.6.1.42, 2.6.1.6 | 1116119.3.4620_18.peg | -
Valine-pyruvate aminotransferase, reversible | Pyruvate + L-valine <=> 3-methyl-2-oxobutanoate + L-alanine | cytosol | 2.6.1.66 | 1116119.3.4415.peg | -
Isoleucine Transaminase | 2-Oxoglutarate + L-isoleucine <=> 3-methyl-2-oxopentanoate + L-glutamate | cytosol | 2.6.1.42 | 1116119.3.4620_18.peg | -
2-oxoisovalerate dehydrogenase (acylating; 3-methyl-2-oxopentanoate) | 3-methyl-2-oxopentanoate + CoA + NAD+ => 2-methylbutanoyl-CoA(4-) + CO2 + NADH | cytosol | 1.2.1.25 | - | -
(S)-2-methylbutanoyl-CoA:oxygen 2,3-oxidoreductase | 2 2-methylbutanoyl-CoA(4-) + O2 => 2 2-methylcrotonoyl-CoA(4-) + 2 H2O | cytosol | 1.3.8.1 | EC2719100_RS02780 | -
Leucine Transaminase | 2-Oxoglutarate + L-leucine <=> 4-methyl-2-oxopentanoate + L-glutamate | cytosol | 2.6.1.42, 2.6.1.6, 2.6.1.67 | 1116119.3.4620_18.peg | -
2-oxoisovalerate dehydrogenase (acylating; 4-methyl-2-oxopentaoate) | 4-methyl-2-oxopentanoate + CoA + NAD+ <=> CO2 + Isovaleryl-CoA + NADH | cytosol | 1.2.1.25 | - | -
3 hydroxyisobutyrate dehydrogenase | 3-hydroxy-2-methylpropanoate + NAD+ => 2-methyl-3-oxopropanoate + H+ + NADH | cytosol | 1.1.1.31 | EC2719100_RS14880 or EC2719100_RS23450 | -
(2R,3S)-3-methylmalate:NAD+ oxidoreductase | D-erythro-3-Methylmalate + NAD+ => 2-Oxobutanoate + CO2 + NADH | cytosol | - | 1116119.3.371.peg | -
(S)-2-Aceto-2-hydroxybutanoate pyruvate-lyase (carboxylating) | 2-Oxobutanoate + Hydroxy ethyl Thiamin diphosphate <=> (S)-2-Aceto-2-hydroxybutanoate + Thiamine diphosphate | cytosol | 2.2.1.6 | 1116119.3.376_6.peg or 1116119.3.377_7.peg or 1116119.3.4526_7.peg or 1116119.3.4527_6.peg or 1116119.3.4618_6.peg or 1116119.3.4619_7.peg | -
(S)-2-Aceto-2-hydroxybutanoate isomerase | (S)-2-Aceto-2-hydroxybutanoate <=> (R)-3-Hydroxy-3-methyl-2-oxopentanoate | cytosol | 1.1.1.86, 5.4.99.3 | (EC2719100_RS23095 or WP_001295253.1) or (EC2719100_RS23095 or WP_001295253.1) | -
(R)-2,3-Dihydroxy-3-methylpentanoate:NADP+ oxidoreductase | (R)-2,3-Dihydroxy-3-methylpentanoate + NADP+ <=> (R)-3-Hydroxy-3-methyl-2-oxopentanoate + H+ + NADPH | cytosol | 1.1.1.86 | (WP_001295253.1 or EC2719100_RS23095) or (WP_001295253.1 or EC2719100_RS23095) | -
ketol-acid reductoisomerase (2-Acetolactate) | (S)-2-Aceto-2-hydroxybutanoate + H+ + NADPH <=> (R)-2,3-Dihydroxy-3-methylpentanoate + NADP+ | cytosol | 1.1.1.86 | 1116119.3.4624.peg | -
Dihydroxy-acid dehydratase (2,3-dihydroxy-3-methylpentanoate) | (R)-2,3-Dihydroxy-3-methylpentanoate => 3-methyl-2-oxopentanoate + H2O | cytosol | 4.2.1.9 | 1116119.3.4621.peg | -
pyruvatethiamin diphosphate acetaldehydetransferase | H+ + Pyruvate + Thiamine diphosphate => CO2 + Hydroxy ethyl Thiamin diphosphate | cytosol | 2.2.1.6 | ((EC2719100_RS23065 or EC2719100_RS01945 or EC2719100_RS22560) and (EC2719100_RS00800 or EC2719100_RS01950 or EC2719100_RS23070 or EC2719100_RS22555 or WP_001300383.1)) or (EC2719100_RS02130 or WP_000003820.1) or WP_001387298.1 | -
2-Acetolactate pyruvate-lyase (carboxylating) | (S)-2-Acetolactate + Thiamine diphosphate <=> Hydroxy ethyl Thiamin diphosphate + Pyruvate | cytosol | 2.2.1.6 | 1116119.3.376_6.peg or 1116119.3.377_7.peg or 1116119.3.4526_7.peg or 1116119.3.4527_6.peg or 1116119.3.4618_6.peg or 1116119.3.4619_7.peg | -
acetolactate synthase | H+ + 2 Pyruvate => (S)-2-Acetolactate + CO2 | cytosol | 2.2.1.6 | WP_001387298.1 | -
(S)-2-Acetolactate isomerase | (S)-2-Acetolactate <=> 2-Oxo-3-hydroxyisovalerate | cytosol | 5.4.99.3, 1.1.1.86 | 1116119.3.4624.peg | -
ketol-acid reductoisomerase (2,3-dihydroxy-3-methylbutanoate) | (R)-2,3-Dihydroxy-3-methylbutanoate + NADP+ <=> 2-Oxo-3-hydroxyisovalerate + H+ + NADPH | cytosol | 1.1.1.86 | 1116119.3.4624.peg | -
ketol-acid reductoisomerase (2,3-dihydroxy-3-methylbutanoate) | (R)-2,3-Dihydroxy-3-methylbutanoate + NADP+ <=> (S)-2-Acetolactate + H+ + NADPH | cytosol | 1.1.1.86 | 1116119.3.4624.peg | -
Lipoamide synthase | S-Acetyldihydrolipoamide + Thiamine diphosphate => Hydroxy ethyl Thiamin diphosphate + lipoamide | cytosol | 1.2.4.1 | WP_000003820.1 or EC2719100_RS02130 | -
3-isopropylmalate dehydrogenase (EC 1.1.1.85) | 3-Carboxy-2-hydroxy-4-methylpentanoate + NAD+ <=> 3-Carboxy-4-methyl-2-oxopentanoate + H+ + NADH | cytosol | 1.1.1.85 | 1116119.3.371.peg | -
2-Oxo-4-methyl-3-carboxypentanoate decarboxylation | 3-Carboxy-4-methyl-2-oxopentanoate + H+ => 4-methyl-2-oxopentanoate + CO2 | cytosol | 1.1.1.85 | - | -
3-isopropylmalate dehydratase | 3-Carboxy-2-hydroxy-4-methylpentanoate <=> 2-Isopropylmaleate + H2O | cytosol | 4.2.1.33 | 1116119.3.369_16.peg or 1116119.3.370_15.peg | -
2-isopropylmalate hydratase | 2-Isopropylmaleate + H2O <=> 3-Carboxy-3-hydroxy-4-methylpentanoate | cytosol | 4.2.1.33 | 1116119.3.369_16.peg or 1116119.3.370_15.peg | -
2-Methylacetyl-CoA thiolase | 2-methylacetoacetyl-CoA(4-) + CoA => Acetyl-CoA + Propanoyl-CoA | cytosol | 2.3.1.16 | WP_000438729.1 or EC2719100_RS14305 or WP_000531933.1 or EC2719100_RS23445 or EC2719100_RS14885 | -
Methylmalonyl Coenzyme A Decarboxylase | H+ + (S)-methylmalonyl-CoA(5-) => CO2 + Propanoyl-CoA | cytosol | 4.1.1.9 | WP_000122063.1 or EC2719100_RS18605 | -
(2R,3S)-2-methylmalyl-CoA hydro-lyase (2-methylfumaryl-CoA-forming) | L-erythro-3-Methylmalyl-CoA <=> H2O + H+ + Mesaconyl-CoA | cytosol | - | EC2719100_RS14880 or EC2719100_RS23450 | -

Subsystem: Valine, leucine, and isoleucine metabolism